One subsystem of blankName (saracardoso/Metabolic_Models), a genome-scale metabolic model of Homo sapiens: 3 reactions and 3 genes.

- 5 H+ + heme + 3 NADPH + 3 O2 -> biliverdin + CO + Fe2+ + 3 H2O + 3 NADP+ in the cytosol. Heme Oxygenase 1 (EC 1.14.99.3), encoded by HMOX1 or HMOX2. PMID 16356137.
- bilirubin-monoglucuronoside + UDP-glucuronate -> bilirubin-bisglucuronoside + UDP in the endoplasmic reticulum. Bilirubin Di-Glucuronide Production, encoded by UGT1A8. PMID 6806320, 19880533. Closed in the default model.
- bilirubin + UDP-glucuronate <-> bilirubin-monoglucuronoside + UDP in the cytosol. UDP-Glucuronosyltransferase 1-10 Precursor, Cytosol, no gene assigned. PMID 21749716.

Genes: HMOX1, HMOX2, UGT1A8

Subsystem: Heme degradation